Subdoligranulum (TobyL98/RP2_gutFBA): Phenylalanine metabolism
Organism: Subdoligranulum variabile DSM 15176
10 reactions and 22 genes.

1. 3-deoxy-D-arabino-heptulosonate 7-phosphate synthetase, EC 2.5.1.54
   H2O + Phosphoenolpyruvate + D-Erythrose 4-phosphate -> phosphate + 2-Dehydro-3-deoxy-D-arabino-heptonate 7-phosphate  (cytosol)
   Genes: 411471.5.peg.2401 or 411471.5.peg.2644 or 411471.5.peg.3136 or 411471.5.peg.3383

2. 3-dehydroquinate synthase, EC 4.2.3.4
   2-Dehydro-3-deoxy-D-arabino-heptonate 7-phosphate -> phosphate + 3-Dehydroquinate  (cytosol)
   Genes: 411471.5.peg.2647 or 411471.5.peg.3386

3. L-arogenate:2-oxoglutarate aminotransferase
   Oxaloacetate + L-Arogenate <-> L-aspartate(1-) + Prephenate  (cytosol)
   Genes: 411471.5.peg.322 or 411471.5.peg.5771

4. prephenate dehydratase, EC 4.2.1.51, 4.2.1.91
   H+ + Prephenate -> H2O + CO2 + keto-phenylpyruvate  (cytosol)
   Genes: 411471.5.peg.2648 or 411471.5.peg.3387

5. phenylalanine transaminase, EC 2.6.1.1, 2.6.1.5, 2.6.1.57
   2-Oxoglutarate + L-phenylalanine <-> L-glutamate(1-) + keto-phenylpyruvate  (cytosol)
   Genes: 411471.5.peg.2707 or 411471.5.peg.322 or 411471.5.peg.3445 or 411471.5.peg.5771

6. shikimate dehydrogenase, EC 1.1.1.25, 1.1.1.282
   H+ + NADPH + 3-Dehydroshikimate <-> NADP+ + Shikimate  (cytosol)
   Genes: 411471.5.peg.196 or 411471.5.peg.2645 or 411471.5.peg.3384 or 411471.5.peg.5578

7. shikimate kinase, EC 2.7.1.71
   ATP + Shikimate -> H+ + ADP + Shikimate 5-phosphate  (cytosol)
   Genes: 411471.5.peg.198 or 411471.5.peg.2645 or 411471.5.peg.3384 or 411471.5.peg.5576

8. 3-phosphoshikimate 1-carboxyvinyltransferase, EC 2.5.1.19
   Phosphoenolpyruvate + Shikimate 5-phosphate <-> phosphate + 5-O-(1-Carboxyvinyl)-3-phosphoshikimate  (cytosol)
   Genes: 411471.5.peg.2643 or 411471.5.peg.3382

9. chorismate synthase, EC 4.2.3.5
   5-O-(1-Carboxyvinyl)-3-phosphoshikimate -> phosphate + chorismate  (cytosol)
   Genes: 411471.5.peg.2646 or 411471.5.peg.3385

10. chorismate mutase, EC 5.4.99.5
   chorismate -> Prephenate  (cytosol)
   Genes: 411471.5.peg.2648 or 411471.5.peg.3387